One subsystem of Path2Models BMID000000142148, a genome-scale metabolic model of Shewanella putrefaciens (strain 200): 15 reactions and 15 genes.
The model assigns no subsystems; reactions are grouped by the KEGG pathway of their KEGG reaction, so a group may be only a fragment of its pathway. Arrows are two-way because the pipeline did not curate directions.

- ATP + L-aspartate(1-) <=> 4-phosphonato-L-aspartic acid(2-) + ADP in the intracellular. ATP:L-aspartate 4-phosphotransferase (EC 2.7.2.4), encoded by Sput200_0548 or Sput200_0612 or Sput200_2872 or Sput200_2882. KEGG R00480.
- H(+) + 4-phosphonato-L-aspartic acid(2-) + NADPH <=> L-aspartate 4-semialdehyde + NADP(+) + phosphate in the intracellular. L-Aspartate-4-semialdehyde:NADP+ oxidoreductase (phosphorylating) (EC 1.2.1.11), encoded by Sput200_2466. KEGG R02291.
- H(+) + NADH(2-) + L-aspartate 4-semialdehyde <=> L-homoserine zwitterion + NAD(+) in the intracellular. L-Homoserine:NAD+ oxidoreductase (EC 1.1.1.3), encoded by Sput200_0548 or Sput200_2872. KEGG R01773.
- H(+) + L-aspartate 4-semialdehyde + NADPH <=> L-homoserine zwitterion + NADP(+) in the intracellular. L-homoserine:NADP+ oxidoreductase (EC 1.1.1.3), encoded by Sput200_0548 or Sput200_2872. KEGG R01775.
- H(+) + NADPH + (S)-2,3-dihydrodipicolinate <=> (S)-2,3,4,5-tetrahydrodipicolinate(2-) + NADP(+) in the intracellular. 2,3,4,5-Tetrahydrodipicolinate:NADP+ oxidoreductase (EC 1.3.1.26), encoded by Sput200_3046. KEGG R04199.
- H(+) + NADH(2-) + (S)-2,3-dihydrodipicolinate <=> (S)-2,3,4,5-tetrahydrodipicolinate(2-) + NAD(+) in the intracellular. 2,3,4,5-Tetrahydrodipicolinate:NAD+ oxidoreductase (EC 1.3.1.26), encoded by Sput200_3046. KEGG R04198.
- H2O + (S)-2,3,4,5-tetrahydrodipicolinate(2-) + succinyl-CoA(5-) <=> CoA + L-2-succinylamino-6-oxoheptanedioate(3-) in the intracellular. Succinyl-CoA:2,3,4,5-tetrahydropyridine-2,6-dicarboxylate N-succinyltransferase (EC 2.3.1.117), encoded by Sput200_1355. KEGG R04365.
- L-2-succinylamino-6-oxoheptanedioate(3-) + L-glutamate <=> N-(3-carboxylatopropionyl)-LL-2,6-diaminopimelate(2-) + 2-oxoglutarate in the intracellular. N-Succinyl-L-2,6-diaminoheptanedioate:2-oxoglutarate amino-transferase (EC 2.6.1.17), encoded by Sput200_0576. KEGG R04475.
- succinate(2-) + (2S,6S)-2,6-diaminopimelic acid dizwitterion <=> N-(3-carboxylatopropionyl)-LL-2,6-diaminopimelate(2-) + H2O in the intracellular. N-Succinyl-LL-2,6-diaminoheptanedioate amidohydrolase (EC 3.5.1.18), encoded by Sput200_1887. KEGG R02734.
- pyruvate + L-aspartate 4-semialdehyde <=> H(+) + H2O + (4S)-4-hydroxy-2,3,4,5-tetrahydro-(2S)-dipicolinate in the intracellular. L-aspartate-4-semialdehyde hydro-lyase [adding pyruvate and cyclizing; (2S,4S)-4-hydroxy-2,3,4,5-tetrahydrodipicolinate-forming] (EC 4.3.3.-, 4.3.3.7), encoded by Sput200_1721. KEGG R10147.
- H(+) + UDP-N-acetylmuramoyl-L-alanyl-D-glutamyl-6-carboxy-L-lysyl-D-alanyl-D-alanine + ADP + phosphate <=> UDP-N-acetylmuramoyl-L-alanyl-D-gamma-glutamyl-meso-2,6-diaminoheptanedioate(4-) + ATP + D-alanyl-D-alanine in the intracellular. UDP-N-acetylmuramoyl-L-alanyl-D-glutamyl-meso-2,6-diaminoheptanedioate:D-alanyl-D-alanine ligase(ADP-forming) (EC 6.3.2.10, 6.3.2.15), encoded by Sput200_0351. KEGG R04617.
- H(+) + UDP-N-acetylmuramoyl-L-alanyl-D-gamma-glutamyl-meso-2,6-diaminoheptanedioate(4-) + ADP + phosphate <=> ATP + meso-2,6-diaminopimelic acid dizwitterion + UDP-N-acetylmuramoyl-L-alanyl-D-glutamate(4-) in the intracellular. UDP-N-acetylmuramoyl-L-alanyl-D-glutamate:(L)-meso-2,6-diaminoheptanedioate gamma-ligase (ADP-forming) (EC 6.3.2.13), encoded by Sput200_0350. KEGG R02788.
- (2S,6S)-2,6-diaminopimelic acid dizwitterion <=> meso-2,6-diaminopimelic acid dizwitterion in the intracellular. LL-2,6-Diaminoheptanedioate 2-epimerase (EC 5.1.1.7), encoded by Sput200_3596. KEGG R02735.
- H(+) + meso-2,6-diaminopimelic acid dizwitterion <=> CO(2) + L-lysinium(1+) in the intracellular. meso-2,6-diaminoheptanedioate carboxy-lyase (L-lysine-forming) (EC 4.1.1.20), encoded by Sput200_3597. KEGG R00451.
- H2O + but-1-ene-1,2,4-tricarboxylate <=> (2R)-homocitrate in the intracellular. 2-Hydroxybutane-1,2,4-tricarboxylate hydro-lyase (EC 4.2.1.114, 4.2.1.36, 4.2.1.79), encoded by Sput200_3658. KEGG R03444.

Genes: Sput200_0548, Sput200_0612, Sput200_2872, Sput200_2882, Sput200_2466, Sput200_0351, Sput200_1721, Sput200_3046, Sput200_1355, Sput200_0576, Sput200_1887, Sput200_3596, Sput200_3597, Sput200_0350, Sput200_3658

Subsystem: Lysine biosynthesis